tl1_transposed_filled_constrained (YahyaFarooqi/AntiGEM): Alanine and Aspartate Metabolism
Organism: Bacillus subtilis subsp. subtilis str. 168
4 reactions and 6 genes.
The model file names no subsystems; reactions are grouped by the subsystem or pathway that their identifiers have in BiGG, VMH, KEGG or MetaCyc, so a group may be only a fragment of its pathway.

1. Alanine racemase (ALAR), EC 5.1.1.1
   L-Alanine => D-Alanine  (cytosol)
   Genes: alrA
   Rhea 20252, 20251; KEGG R00401; MetaNetX MNXR95693

2. L-alanine transaminase (ALATA_L), EC 2.6.1.2
   L-Glutamate + Pyruvate => 2-Oxoglutarate + L-Alanine  (cytosol)
   Genes: yugH
   Rhea 19453, 19455; KEGG R00258; MetaNetX MNXR95698

3. Asparagine synthase (glutamine-hydrolysing) (ASNS1), EC 6.3.5.4
   L-Aspartate + ATP + L-Glutamine + H2O => AMP + L-Asparagine + L-Glutamate + H+ + Diphosphate  (cytosol)
   Genes: asnB or asnO or asnH
   Rhea 12231, 12229; KEGG R00578; MetaNetX MNXR96059

4. Aspartate transaminase (ASPTA), EC 2.6.1.1
   L-Glutamate + Oxaloacetate => 2-Oxoglutarate + L-Aspartate  (cytosol)
   Genes: aspB
   Rhea 21824, 21827; KEGG R00355; MetaNetX MNXR96079

Genes: alrA, yugH, asnB, asnO, asnH, aspB